Organism: Saccharomyces cerevisiae S288C
Source: YMDB

Proteins
Probable 1-acyl-sn-glycerol-3-phosphate acyltransferase (SLC1, YDL052C, P33333); Glycerol-3-phosphate O-acyltransferase 1 (GPT1, YBL011W, P32784); Glycerol-3-phosphate O-acyltransferase 2 (GPT2, YKR067W, P36148); Lysophospholipid acyltransferase (ALE1, YOR175C, Q08548); CDP-diacylglycerol--glycerol-3-phosphate 3-phosphatidyltransferase (PGS1, YCL004W, P25578); Phosphatidate cytidylyltransferase (CDS1, YBR029C, P38221); Cardiolipin synthase (CRD1, YDL142C, Q07560); Lipase 5 (TGL5, YOR081C, Q12043); Lipase 4 (TGL4, YKR089C, P36165); Phosphatidylglycerophosphatase GEP4, mitochondrial (GEP4, YHR100C, P38812); Taz1p (N1NWI7); Cld1p (N1P9W4); Mitochondrial distribution and morphology protein 35 (MDM35, YKL053C-A, O60200); Mitochondrial distribution and morphology protein 10 (MDM10, YAL010C, P18409); Maintenance of mitochondrial morphology protein 1 (MMM1, YLL006W, P41800); Mitochondrial distribution and morphology protein 34 (MDM34, YGL219C, P53083); Phosphatidate cytidylyltransferase, mitochondrial (TAM41, YGR046W, P53230); Protein UPS1, mitochondrial (UPS1, YLR193C, Q05776); Lysophosphatidic acid:oleoyl-CoA acyltransferase 1 (LOA1, YPR139C, Q06508); Mitochondrial distribution and morphology protein 12 (MDM12, YOL009C, Q92328)

Metabolites
Coenzyme A; Glycerol 3-phosphate; Pyrophosphate; LPA(16:0/0:0); Cytidine triphosphate; Palmityl-CoA; Dihydroxyacetone phosphate; Cytidine monophosphate; NADPH; NADP; hexadec-2-enoyl-CoA; palmitoyl-CoA; hydron; water; phosphate; PA(16:0/16:1(9Z)); CL(14:1(9Z)/14:1(9Z)/18:1(9Z)/26:1(11Z)); 1-MLCL(0:0/16:0/16:0/16:0); 2-MLCL(16:0/16:0/16:0/0:0); CDP-DG(14:1(9Z)/14:1(9Z)); CDP-DG(18:1(9Z)/26:1(11Z)); PA(14:1(9Z)/14:1(9Z)); PGP(16:0/16:0); PG(16:0/16:0); Glycerone phosphate

Reactions of these enzymes among the pathway's metabolites
1. PA(14:1(9Z)/14:1(9Z)) + Hydrogen Ion + Cytidine triphosphate => Pyrophosphate + CDP-DG(14:1(9Z)/14:1(9Z)); enzyme: Phosphatidate cytidylyltransferase (CDS1), Phosphatidate cytidylyltransferase, mitochondrial (TAM41)
2. CDP-DG(14:1(9Z)/14:1(9Z)) + Glycerol 3-phosphate => PGP(16:0/16:0) + Hydrogen Ion + Cytidine monophosphate; enzyme: CDP-diacylglycerol--glycerol-3-phosphate 3-phosphatidyltransferase (PGS1)
3. PGP(16:0/16:0) + water => phosphate + PG(16:0/16:0); enzyme: Phosphatidylglycerophosphatase GEP4, mitochondrial (GEP4)
4. PG(16:0/16:0) + CDP-DG(18:1(9Z)/26:1(11Z)) => Cytidine monophosphate + Hydrogen Ion + CL(14:1(9Z)/14:1(9Z)/18:1(9Z)/26:1(11Z)); enzyme: Cardiolipin synthase (CRD1)
5. CL(14:1(9Z)/14:1(9Z)/18:1(9Z)/26:1(11Z)) => 1-MLCL(0:0/16:0/16:0/16:0); enzyme: Cld1p (N1P9W4)
6. 2-MLCL(16:0/16:0/16:0/0:0) => CL(14:1(9Z)/14:1(9Z)/18:1(9Z)/26:1(11Z)); enzyme: Taz1p (N1NWI7)

Pathway: Cardiolipin Biosynthesis CL(14:1(9Z)/14:1(9Z)/18:1(9Z)/26:1(11Z)) (PW010681)